Cyanoamino acid metabolism in an organism or community that the file does not name
Subsystem of Model Exported from COBRA Toolbox (emilpaulitz/PCM), a genome-scale metabolic model of an organism or community that the file does not name. It holds 3 reactions and 10 genes.

1. L-cysteine hydrogen-sulfide-lyase (adding HCN) (R03524), EC 4.4.1.9
   Cysteine + Hydrogen cyanide ⇌ H+, proton + Hydrosulfide + 3-Cyano-L-alanine  (chloroplast)
   Genes: Potri.002G160800 or Potri.014G086300
   Note: Evidence and GPR from Uniprot or BRENDA

2. L-asparagine hydro-lyase (3-cyanoalanine-forming) (R01267), EC 3.5.5.4, 4.2.1.65
   H2O, water + 3-Cyano-L-alanine → L-Asparagine  (chloroplast)
   Genes: Potri.004G199600 or Potri.006G207700 or Potri.009G161001 or Potri.016G074200
   Note: Evidence and GPR from Uniprot or BRENDA

3. L-asparagine amidohydrolase (R00485), EC 3.5.1.1, 3.5.1.38, 3.5.5.4
   H2O, water + L-Asparagine → Ammonia + Aspartate  (chloroplast)
   Genes: Potri.004G199600 or Potri.006G207700 or Potri.009G161001 or Potri.016G074200 or Potri.002G122900 or Potri.014G080600 or Potri.012G063400 or Potri.014G022900
   Note: Evidence and GPR from Uniprot or BRENDA

Genes: Potri.004G199600, Potri.006G207700, Potri.009G161001, Potri.016G074200, Potri.002G122900, Potri.014G080600, Potri.012G063400, Potri.014G022900, Potri.002G160800, Potri.014G086300